Metabolic pathways - Staphylococcus aureus subsp. aureus ECT-R 2 (MSSA) (part 4 of 6)
KEGG pathway suc01100
Organism: Staphylococcus aureus subsp. aureus ECT-R 2 (MSSA) (Prokaryotes > Bacteria > Bacilli > Staphylococcus)
Projected from a reference pathway through KEGG orthologs, so not all of it need apply to this organism.

[Galactose degradation, Leloir pathway, galactose => alpha-D-glucose-1P (module M00632, partly present)]
(1) D-Galactose <=> alpha-D-Galactose (R10619, EC 5.1.3.3). Catalysed by aldose 1-epimerase: ECTR2_2199.
(2) alpha-D-Galactose <=> alpha-D-Galactose 1-phosphate. Reaction R01092. No gene is listed for this step.
(3) alpha-D-Galactose 1-phosphate + UDP-glucose <=> UDP-alpha-D-galactose + D-Glucose 1-phosphate. Reaction R00955. No gene is listed for this step.
(4) UDP-alpha-D-galactose <=> UDP-glucose. UDP-glucose <=> UDP-alpha-D-galactose (R00291, EC 5.1.3.2). Catalysed by UDP-glucose 4-epimerase: ECTR2_84.

[Further reactions]
  (S)-3-Hydroxyhexadecanoyl-CoA <=> 3-Oxopalmitoyl-CoA. (S)-3-Hydroxyhexadecanoyl-CoA + NAD+ <=> 3-Oxopalmitoyl-CoA + NADH + H+ (R04737, EC 1.1.1.35). Catalysed by 3-hydroxyacyl-CoA dehydrogenase: ECTR2_192.
  3-Oxopalmitoyl-CoA <=> Tetradecanoyl-CoA + Acetyl-CoA. Tetradecanoyl-CoA + Acetyl-CoA <=> CoA + 3-Oxopalmitoyl-CoA (R03991, EC 2.3.1.16). Catalysed by acetyl-CoA acyltransferase: ECTR2_191.
  (S)-3-Hydroxytetradecanoyl-CoA <=> 3-Oxotetradecanoyl-CoA. (S)-3-Hydroxytetradecanoyl-CoA + NAD+ <=> 3-Oxotetradecanoyl-CoA + NADH (R04739, EC 1.1.1.35). Catalysed by 3-hydroxyacyl-CoA dehydrogenase: ECTR2_192.
  3-Oxotetradecanoyl-CoA <=> Lauroyl-CoA + Acetyl-CoA. Lauroyl-CoA + Acetyl-CoA <=> CoA + 3-Oxotetradecanoyl-CoA (R03858, EC 2.3.1.16). Catalysed by acetyl-CoA acyltransferase: ECTR2_191.
  (S)-3-Hydroxydodecanoyl-CoA <=> 3-Oxododecanoyl-CoA. (S)-3-Hydroxydodecanoyl-CoA + NAD+ <=> 3-Oxododecanoyl-CoA + NADH + H+ (R04741, EC 1.1.1.35). Catalysed by 3-hydroxyacyl-CoA dehydrogenase: ECTR2_192.
  3-Oxododecanoyl-CoA <=> Decanoyl-CoA + Acetyl-CoA. Decanoyl-CoA + Acetyl-CoA <=> CoA + 3-Oxododecanoyl-CoA (R04742, EC 2.3.1.16). Catalysed by acetyl-CoA acyltransferase: ECTR2_191.
  (S)-Hydroxydecanoyl-CoA <=> 3-Oxodecanoyl-CoA. (S)-Hydroxydecanoyl-CoA + NAD+ <=> 3-Oxodecanoyl-CoA + NADH + H+ (R04743, EC 1.1.1.35). Catalysed by 3-hydroxyacyl-CoA dehydrogenase: ECTR2_192.
  3-Oxodecanoyl-CoA <=> Octanoyl-CoA + Acetyl-CoA. Octanoyl-CoA + Acetyl-CoA <=> CoA + 3-Oxodecanoyl-CoA (R03778, EC 2.3.1.16). Catalysed by acetyl-CoA acyltransferase: ECTR2_191.
  (S)-3-Hydroxyoctanoyl-CoA <=> 3-Oxooctanoyl-CoA. (S)-3-Hydroxyoctanoyl-CoA + NAD+ <=> 3-Oxooctanoyl-CoA + NADH + H+ (R04745, EC 1.1.1.35). Catalysed by 3-hydroxyacyl-CoA dehydrogenase: ECTR2_192.
  3-Oxooctanoyl-CoA <=> Hexanoyl-CoA + Acetyl-CoA. Hexanoyl-CoA + Acetyl-CoA <=> CoA + 3-Oxooctanoyl-CoA (R04747, EC 2.3.1.16). Catalysed by acetyl-CoA acyltransferase: ECTR2_191.
  (S)-Hydroxyhexanoyl-CoA <=> 3-Oxohexanoyl-CoA. (S)-Hydroxyhexanoyl-CoA + NAD+ <=> 3-Oxohexanoyl-CoA + NADH + H+ (R04748, EC 1.1.1.35). Catalysed by 3-hydroxyacyl-CoA dehydrogenase: ECTR2_192.
  3-Oxohexanoyl-CoA <=> Butanoyl-CoA + Acetyl-CoA. Acetyl-CoA + Butanoyl-CoA <=> CoA + 3-Oxohexanoyl-CoA (R01177, EC 2.3.1.16, 2.3.1.9). Catalysed by acetyl-CoA C-acetyltransferase: ECTR2_315, ECTR2_529; acetyl-CoA acyltransferase: ECTR2_191.
  (S)-3-Hydroxybutanoyl-CoA <=> Acetoacetyl-CoA. (S)-3-Hydroxybutanoyl-CoA + NAD+ <=> Acetoacetyl-CoA + NADH + H+ (R01975, EC 1.1.1.35). Catalysed by 3-hydroxyacyl-CoA dehydrogenase: ECTR2_192.
  Propenoyl-CoA <=> Propanoyl-CoA. Propanoyl-CoA + NADP+ <=> Propenoyl-CoA + NADPH + H+ (R00919, EC 1.3.1.-). Catalysed by acrylyl-CoA reductase (NADPH): ECTR2_2230, ECTR2_2584.
  Catechol <=> 2-Hydroxymuconate semialdehyde. Catechol + Oxygen <=> 2-Hydroxymuconate semialdehyde (R00816, EC 1.13.11.2). Catalysed by catechol 2,3-dioxygenase: ECTR2_1050, ECTR2_2374.
  2-Hydroxymuconate <=> gamma-Oxalocrotonate (R03966, EC 5.3.2.6). Catalysed by 4-oxalocrotonate tautomerase: dmpI (ECTR2_1220).
  Acetaldehyde <=> Acetyl-CoA. Acetaldehyde + CoA + NAD+ <=> Acetyl-CoA + NADH + H+ (R00228, EC 1.2.1.10). Catalysed by acetaldehyde dehydrogenase / alcohol dehydrogenase: ECTR2_105.
  4-Methylcatechol <=> 2-Hydroxy-5-methyl-cis,cis-muconic semialdehyde. 4-Methylcatechol + Oxygen <=> 2-Hydroxy-5-methyl-cis,cis-muconic semialdehyde (R05295, EC 1.13.11.2). Catalysed by catechol 2,3-dioxygenase: ECTR2_1050, ECTR2_2374.
  2-Hydroxy-5-methyl-cis,cis-muconate <=> 2-Oxo-5-methyl-cis-muconate (R05389, EC 5.3.2.6). Catalysed by 4-oxalocrotonate tautomerase: dmpI.
  3-Oxo-OPC8-CoA <=> OPC6-CoA. OPC6-CoA + Acetyl-CoA <=> CoA + 3-Oxo-OPC8-CoA (R07891, EC 2.3.1.16). Catalysed by acetyl-CoA acyltransferase: ECTR2_191.
  3-Oxo-OPC6-CoA <=> OPC4-CoA. OPC4-CoA + Acetyl-CoA <=> CoA + 3-Oxo-OPC6-CoA (R07895, EC 2.3.1.16). Catalysed by acetyl-CoA acyltransferase: ECTR2_191.
  3-Oxo-OPC4-CoA <=> (+)-7-Isojasmonic acid CoA. (+)-7-Isojasmonic acid CoA + Acetyl-CoA <=> CoA + 3-Oxo-OPC4-CoA (R07899, EC 2.3.1.16). Catalysed by acetyl-CoA acyltransferase: ECTR2_191.
  Pyruvate <=> Oxaloacetate. ATP + Pyruvate + HCO3- <=> ADP + Orthophosphate + Oxaloacetate (R00344, EC 6.4.1.1). Catalysed by pyruvate carboxylase: pyc (ECTR2_969).
  2-Oxoglutarate <=> L-Glutamate. L-Glutamate + NADP+ + H2O <=> 2-Oxoglutarate + Ammonia + NADPH + H+ (R00248, EC 1.4.1.13). Catalysed by glutamate synthase (NADPH) large chain: ECTR2_405; glutamate synthase (NADPH) small chain: gltD (ECTR2_406).
  D-Erythrose 4-phosphate + Glycerone phosphate <=> Sedoheptulose 1,7-bisphosphate. Sedoheptulose 1,7-bisphosphate <=> Glycerone phosphate + D-Erythrose 4-phosphate (R01829, EC 4.1.2.13). Catalysed by fructose-bisphosphate aldolase, class I: ECTR2_2460; fructose-bisphosphate aldolase, class II: fba.
  5'-Methylthioadenosine <=> 5-Methylthio-D-ribose. 5'-Methylthioadenosine + H2O <=> Adenine + 5-Methylthio-D-ribose (R01401, EC 3.2.2.9). Catalysed by adenosylhomocysteine nucleosidase: mtnN.
  5'-Methylthioadenosine <=> S-Methyl-5-thio-D-ribose 1-phosphate. 5'-Methylthioadenosine + Orthophosphate <=> Adenine + S-Methyl-5-thio-D-ribose 1-phosphate (R01402, EC 2.4.2.28). Catalysed by purine-nucleoside/S-methyl-5'-thioadenosine phosphorylase / adenosine deaminase: ECTR2_1043.
  CTP + D-Ribitol 5-phosphate <=> CDP-ribitol. CTP + D-Ribitol 5-phosphate <=> Diphosphate + CDP-ribitol (R02921, EC 2.7.7.40). Catalysed by D-ribitol-5-phosphate cytidylyltransferase: ECTR2_212, ECTR2_216.
  Glutaryl-CoA <=> Crotonoyl-CoA. Glutaryl-CoA + Electron-transferring flavoprotein <=> Crotonoyl-CoA + Reduced electron-transferring flavoprotein + CO2 (R02488, EC 1.3.8.6). Catalysed by glutaryl-CoA dehydrogenase: ECTR2_193.
  Hydroxypyruvate <=> D-Glycerate. D-Glycerate + NAD+ <=> Hydroxypyruvate + NADH + H+ (R01388, EC 1.1.1.26). Catalysed by glyoxylate reductase: ECTR2_786.
  D-Glycerate <=> 2-Phospho-D-glycerate. D-Glycerate + ATP <=> 2-Phospho-D-glycerate + ADP (R08572, EC 2.7.1.165). Catalysed by glycerate 2-kinase: ECTR2_2290, ECTR2_692.
  2-Phosphoglycolate <=> Glycolate. 2-Phosphoglycolate + H2O <=> Glycolate + Orthophosphate (R01334, EC 3.1.3.18). Catalysed by phosphoglycolate phosphatase: ECTR2_509, ECTR2_526.
  Uridine <=> alpha-D-Ribose 1-phosphate. Uridine + Orthophosphate <=> Uracil + alpha-D-Ribose 1-phosphate (R01876, EC 2.4.2.2). Catalysed by pyrimidine-nucleoside phosphorylase: pdp (ECTR2_1992).
  Guanosine <=> alpha-D-Ribose 1-phosphate. Guanosine + Orthophosphate <=> Guanine + alpha-D-Ribose 1-phosphate (R02147, EC 2.4.2.1). Catalysed by purine-nucleoside phosphorylase: deoD (ECTR2_1994), deoD (ECTR2_92); purine-nucleoside/S-methyl-5'-thioadenosine phosphorylase / adenosine deaminase: ECTR2_1043.
  Adenylyl-[sulfur-carrier protein] <=> Thiocarboxy-[sulfur-carrier protein]. [Enzyme]-S-sulfanylcysteine + Adenylyl-[sulfur-carrier protein] + Reduced acceptor <=> AMP + Thiocarboxy-[sulfur-carrier protein] + [Enzyme]-cysteine + Acceptor (R07461, EC 2.8.1.4). Catalysed by tRNA uracil 4-sulfurtransferase: thiI (ECTR2_1555).
  4-Amino-5-hydroxymethyl-2-methylpyrimidine diphosphate + 2-(2-Carboxy-4-methylthiazol-5-yl)ethyl phosphate <=> Thiamin monophosphate. 4-Amino-5-hydroxymethyl-2-methylpyrimidine diphosphate + 2-(2-Carboxy-4-methylthiazol-5-yl)ethyl phosphate <=> Thiamin monophosphate + Diphosphate + CO2 (R10712, EC 2.5.1.3). Catalysed by thiamine-phosphate pyrophosphorylase: thiE.
  2-Methoxy-6-all-trans-polyprenyl-1,4-benzoquinol <=> 5-Methoxy-2-methyl-3-(all-trans-polyprenyl)benzene-1,4-diol. S-Adenosyl-L-methionine + 2-Methoxy-6-all-trans-polyprenyl-1,4-benzoquinol <=> S-Adenosyl-L-homocysteine + 5-Methoxy-2-methyl-3-(all-trans-polyprenyl)benzene-1,4-diol (R09737, EC 2.1.1.201). Catalysed by demethylmenaquinone methyltransferase / 2-methoxy-6-polyprenyl-1,4-benzoquinol methylase: ECTR2_1323.
  Xylitol <=> D-Xylulose. Xylitol + NAD+ <=> D-Xylulose + NADH + H+ (R01896, EC 1.1.1.14). Catalysed by L-iditol 2-dehydrogenase: ECTR2_209, ECTR2_211.
  N-Succinyl-LL-2,6-diaminoheptanedioate <=> LL-2,6-Diaminoheptanedioate. N-Succinyl-LL-2,6-diaminoheptanedioate + H2O <=> Succinate + LL-2,6-Diaminoheptanedioate (R02734, EC 3.5.1.18). Catalysed by succinyl-diaminopimelate desuccinylase: ECTR2_1591, ECTR2_1878.
  3-Oxoadipyl-CoA <=> Succinyl-CoA. Succinyl-CoA + Acetyl-CoA <=> CoA + 3-Oxoadipyl-CoA (R00829, EC 2.3.1.16). Catalysed by acetyl-CoA acyltransferase: ECTR2_191.
  Nicotinate D-ribonucleotide <=> Deamino-NAD+. ATP + Nicotinate D-ribonucleotide <=> Diphosphate + Deamino-NAD+ (R03005, EC 2.7.7.18). Catalysed by nicotinate-nucleotide adenylyltransferase: nadD (ECTR2_1443).
  Deamino-NAD+ <=> NAD+. ATP + Deamino-NAD+ + Ammonia <=> AMP + Diphosphate + NAD+ (R00189, EC 6.3.1.5). Catalysed by NAD+ synthase: nadE (ECTR2_1784).
  L-Leucine <=> 4-Methyl-2-oxopentanoate. L-Leucine + 2-Oxoglutarate <=> 4-Methyl-2-oxopentanoate + L-Glutamate (R01090, EC 2.6.1.42). Catalysed by branched-chain amino acid aminotransferase: ilvE.
  4-Methyl-2-oxopentanoate + Thiamin diphosphate <=> 3-Methyl-1-hydroxybutyl-ThPP + CO2 (R07601, EC 1.2.4.4). Catalysed by 2-oxoisovalerate dehydrogenase E1 component subunit alpha: ECTR2_1369; 2-oxoisovalerate dehydrogenase E1 component subunit beta: ECTR2_1368.
  3-Methyl-1-hydroxybutyl-ThPP + Enzyme N6-(lipoyl)lysine <=> [Dihydrolipoyllysine-residue (2-methylpropanoyl)transferase] S-(3-methylbutanoyl)dihydrolipoyllysine + Thiamin diphosphate (R07602, EC 1.2.4.4). Catalysed by 2-oxoisovalerate dehydrogenase E1 component subunit alpha: ECTR2_1369; 2-oxoisovalerate dehydrogenase E1 component subunit beta: ECTR2_1368.
  [Dihydrolipoyllysine-residue (2-methylpropanoyl)transferase] S-(3-methylbutanoyl)dihydrolipoyllysine <=> 3-Methylbutanoyl-CoA + Enzyme N6-(dihydrolipoyl)lysine. 3-Methylbutanoyl-CoA + Enzyme N6-(dihydrolipoyl)lysine <=> CoA + [Dihydrolipoyllysine-residue (2-methylpropanoyl)transferase] S-(3-methylbutanoyl)dihydrolipoyllysine (R04097, EC 2.3.1.168). Catalysed by 2-oxoisovalerate dehydrogenase E2 component (dihydrolipoyl transacylase): ECTR2_1367.
  D-Fructose 6-phosphate <=> D-Mannose 6-phosphate. D-Mannose 6-phosphate <=> D-Fructose 6-phosphate (R00772, EC 5.3.1.8). Catalysed by mannose-6-phosphate isomerase: manA (ECTR2_1999), manA (ECTR2_2496).
  4-(Cytidine 5'-diphospho)-2-C-methyl-D-erythritol <=> 2-Phospho-4-(cytidine 5'-diphospho)-2-C-methyl-D-erythritol. 4-(Cytidine 5'-diphospho)-2-C-methyl-D-erythritol + ATP <=> 2-Phospho-4-(cytidine 5'-diphospho)-2-C-methyl-D-erythritol + ADP (R05634, EC 2.7.1.148). Catalysed by 4-diphosphocytidyl-2-C-methyl-D-erythritol kinase: ispE (ECTR2_435).
  Anthraniloyl-CoA <=> 2-Methylquinolin-4-ol. Anthraniloyl-CoA + 2 Malonyl-CoA <=> 2-Methylquinolin-4-ol + 3 CO2 + 3 CoA (R12049, EC 2.3.1.-). Catalysed by acyl carrier protein: acpP (ECTR2_1088).
  Indoleglycerol phosphate <=> Indole. Indoleglycerol phosphate <=> Indole + D-Glyceraldehyde 3-phosphate (R02340, EC 4.2.1.20). Catalysed by tryptophan synthase alpha chain: trpA; tryptophan synthase beta chain: trpB.
  Acetate <=> Acetyl-CoA. ATP + Acetate + CoA <=> AMP + Diphosphate + Acetyl-CoA (R00235, EC 6.2.1.1). Catalysed by acetyl-CoA synthetase: ECTR2_1573, ECTR2_2462.
  5,10-Methylenetetrahydrofolate <=> 5-Methyltetrahydrofolate. 5-Methyltetrahydrofolate + NAD+ <=> 5,10-Methylenetetrahydrofolate + NADH + H+ (R07168, EC 1.5.1.54). Catalysed by methionine synthase / methylenetetrahydrofolate reductase (NADH): ECTR2_318.
  Adenosine <=> Inosine. Adenosine + H2O <=> Inosine + Ammonia (R01560, EC 3.5.4.4). Catalysed by purine-nucleoside/S-methyl-5'-thioadenosine phosphorylase / adenosine deaminase: ECTR2_1043.
  Inosine <=> Hypoxanthine. Inosine + Orthophosphate <=> Hypoxanthine + alpha-D-Ribose 1-phosphate (R01863, EC 2.4.2.1). Catalysed by purine-nucleoside phosphorylase: deoD; purine-nucleoside/S-methyl-5'-thioadenosine phosphorylase / adenosine deaminase: ECTR2_1043.
  Thiamin monophosphate <=> Thiamine. Thiamin monophosphate + H2O <=> Thiamine + Orthophosphate (R02135, EC 3.1.3.1, 3.1.3.100). Catalysed by alkaline phosphatase: ECTR2_2481; ribosome biogenesis GTPase / thiamine phosphate phosphatase: rsgA (ECTR2_1077).
  Thiamine <=> Thiamin diphosphate. ATP + Thiamine <=> AMP + Thiamin diphosphate (R00619, EC 2.7.6.2). Catalysed by thiamine pyrophosphokinase: ECTR2_1079.
  UDP-N-acetyl-alpha-D-glucosamine <=> UDP-2-acetamido-4-dehydro-2,6-dideoxyglucose. UDP-N-acetyl-alpha-D-glucosamine <=> UDP-2-acetamido-4-dehydro-2,6-dideoxyglucose + H2O (R10266, EC 4.2.1.135). Catalysed by UDP-N-acetylglucosamine 4,6-dehydratase: ECTR2_109.
  2-trans,6-trans-Farnesal <=> Farnesoic acid. 2-trans,6-trans-Farnesal + NAD+ + H2O <=> Farnesoic acid + NADH + H+ (R08146, EC 1.2.1.3). Catalysed by aldehyde dehydrogenase (NAD+): ECTR2_131, ECTR2_1978.
  L-Threonine <=> 2-Oxobutanoate. L-Threonine <=> 2-Oxobutanoate + Ammonia (R00996, EC 4.3.1.19). Catalysed by threonine dehydratase: ilvA (ECTR2_1292), ilvA (ECTR2_1912).
  Pimelate <=> Pimeloyl-CoA. ATP + Pimelate + CoA <=> AMP + Diphosphate + Pimeloyl-CoA (R03209, EC 6.2.1.14). Catalysed by 6-carboxyhexanoate--CoA ligase: ECTR2_2282.
  7,8-Dihydroneopterin 3'-triphosphate <=> 6-Pyruvoyltetrahydropterin. 7,8-Dihydroneopterin 3'-triphosphate <=> 6-Pyruvoyltetrahydropterin + Triphosphate (R04286, EC 4.2.3.12). Catalysed by 6-pyruvoyltetrahydropterin/6-carboxytetrahydropterin synthase: queD.
  Ammonia <=> L-Glutamine. ATP + L-Glutamate + Ammonia <=> ADP + Orthophosphate + L-Glutamine (R00253, EC 6.3.1.2). Catalysed by glutamine synthetase: glnA (ECTR2_1166).
  L-Arginine <=> L-Ornithine + Urea. L-Arginine + H2O <=> L-Ornithine + Urea (R00551, EC 3.5.3.1). Catalysed by arginase: rocF (ECTR2_2017).
  O-Phospho-L-homoserine <=> L-Threonine. O-Phospho-L-homoserine + H2O <=> L-Threonine + Orthophosphate (R01466, EC 4.2.3.1). Catalysed by threonine synthase: thrC (ECTR2_1188).
  Ascorbate <=> L-Ascorbate 6-phosphate. Protein N(pi)-phospho-L-histidine + Ascorbate <=> Protein histidine + L-Ascorbate 6-phosphate (R07671, EC 2.7.1.194). Catalysed by ascorbate PTS system EIIA or EIIAB component: ECTR2_291; ascorbate PTS system EIIB component: ECTR2_290; ascorbate PTS system EIIC component: ECTR2_289.
  L-Serine <=> Pyruvate. L-Serine <=> Pyruvate + Ammonia (R00220, EC 4.3.1.17, 4.3.1.19). Catalysed by L-serine dehydratase: sdaAA (ECTR2_2382), sdaAB (ECTR2_2383); threonine dehydratase: ilvA.
  3-Aminopropanal <=> beta-Alanine. 3-Aminopropanal + NAD+ + H2O <=> beta-Alanine + NADH + H+ (R00904, EC 1.2.1.3). Catalysed by aldehyde dehydrogenase (NAD+): ECTR2_131, ECTR2_1978.
  8-Amino-7-(carboxyamino)nonanoate <=> Dethiobiotin. 8-Amino-7-(carboxyamino)nonanoate + ATP <=> Dethiobiotin + ADP + Orthophosphate (R12934, EC 6.3.3.3). Catalysed by dethiobiotin synthetase: bioD.
  Decaprenol phosphate + UDP-N-acetyl-D-glucosamine <=> GlcNAc-pyrophosphoryldecaprenol. UDP-N-acetyl-D-glucosamine + Decaprenol phosphate <=> UMP + GlcNAc-pyrophosphoryldecaprenol (R12075, EC 2.7.8.35). Catalysed by UDP-GlcNAc:undecaprenyl-phosphate/decaprenyl-phosphate GlcNAc-1-phosphate transferase: ECTR2_697.
  1D-myo-Inositol 3-phosphate <=> myo-Inositol. 1D-myo-Inositol 3-phosphate + H2O <=> myo-Inositol + Orthophosphate (R01187, EC 3.1.3.25). Catalysed by myo-inositol-1(or 4)-monophosphatase: ECTR2_2170, ECTR2_962.
  N4-Acetylaminobutanal <=> 4-Acetamidobutanoate. N4-Acetylaminobutanal + NAD+ + H2O <=> 4-Acetamidobutanoate + NADH + H+ (R05050, EC 1.2.1.3). Catalysed by aldehyde dehydrogenase (NAD+): ECTR2_131, ECTR2_1978.
  Sulfite <=> Hydrogen sulfide. Hydrogen sulfide + 3 NADP+ + 3 H2O <=> Sulfite + 3 NADPH + 3 H+ (R00858, EC 1.8.1.2). Catalysed by sulfite reductase (NADPH) flavoprotein alpha-component: ECTR2_2474.
  1-Acyl-sn-glycerol 3-phosphate <=> Phosphatidate. Phosphatidate + CoA <=> 1-Acyl-sn-glycerol 3-phosphate + Acyl-CoA (R02241, EC 2.3.1.51). Catalysed by 1-acyl-sn-glycerol-3-phosphate acyltransferase: ECTR2_1567.
  [Lipoyl-carrier protein E2]-N6-octanoyl-L-lysine <=> Enzyme N6-(dihydrolipoyl)lysine. [Lipoyl-carrier protein E2]-N6-octanoyl-L-lysine + [Fe-S] cluster scaffold protein carrying a [4Fe-4S]2+ cluster + 2 S-Adenosyl-L-methionine + 2 Reduced [2Fe-2S] ferredoxin + 8 H+ <=> Enzyme N6-(dihydrolipoyl)lysine + [Fe-S] cluster scaffold protein + 2 Hydrogen sulfide + 4 Fe2+ + 2 L-Methionine + 2 5'-Deoxyadenosine + 2 Oxidized [2Fe-2S] ferredoxin (R12423, EC 2.8.1.8). Catalysed by lipoyl synthase: lipA.
  2,5-Dioxopentanoate <=> 2-Oxoglutarate. 2,5-Dioxopentanoate + NADP+ + H2O <=> 2-Oxoglutarate + NADPH + H+ (R00264, EC 1.2.1.3). Catalysed by aldehyde dehydrogenase (NAD+): ECTR2_131, ECTR2_1978.
  3-Phospho-D-glycerate <=> 3-Phosphonooxypyruvate. 3-Phospho-D-glycerate + NAD+ <=> 3-Phosphonooxypyruvate + NADH + H+ (R01513, EC 1.1.1.95). Catalysed by D-3-phosphoglycerate dehydrogenase / 2-oxoglutarate reductase: serA (ECTR2_1564).
  4-Aminobutanoate <=> Succinate semialdehyde. 4-Aminobutanoate + 2-Oxoglutarate <=> Succinate semialdehyde + L-Glutamate (R01648, EC 2.6.1.19). Catalysed by 4-aminobutyrate aminotransferase: ECTR2_2458.
  Phosphatidate <=> CDP-diacylglycerol. CTP + Phosphatidate <=> Diphosphate + CDP-diacylglycerol (R01799, EC 2.7.7.41). Catalysed by phosphatidate cytidylyltransferase: ECTR2_1117.
  L-Arogenate <=> L-Phenylalanine. L-Arogenate <=> L-Phenylalanine + H2O + CO2 (R00691, EC 4.2.1.51). Catalysed by prephenate dehydratase: ECTR2_1787.
  L-Glutamate 5-semialdehyde <=> L-Glutamate. L-Glutamate 5-semialdehyde + NADP+ + H2O <=> L-Glutamate + NADPH + H+ (R13148, EC 1.2.1.88). Catalysed by 1-pyrroline-5-carboxylate dehydrogenase: pruA (ECTR2_2407).
  Nitrate <=> Nitrite. Nitrate + Hydroquinone <=> Nitrite + Quinone + H2O (R09497, EC 1.7.5.1). Catalysed by nitrate reductase / nitrite oxidoreductase, alpha subunit: ECTR2_2256; nitrate reductase / nitrite oxidoreductase, beta subunit: narH; nitrate reductase gamma subunit: narI.
  D-Glucose 1-phosphate <=> D-Glucose 6-phosphate (R08639, EC 5.4.2.2). Catalysed by phosphoglucomutase: ECTR2_2347.
  Hexadecanoic acid <=> Palmitoyl-CoA. ATP + Hexadecanoic acid + CoA <=> AMP + Palmitoyl-CoA + Diphosphate (R01280, EC 6.2.1.3). Catalysed by long-chain-fatty-acid---CoA ligase: ECTR2_194.
  D-Ribose 5-phosphate <=> 5-Phospho-alpha-D-ribose 1-diphosphate. ATP + D-Ribose 5-phosphate <=> AMP + 5-Phospho-alpha-D-ribose 1-diphosphate (R01049, EC 2.7.6.1). Catalysed by ribose-phosphate pyrophosphokinase: prs (ECTR2_440).
  D-Ribose 5-phosphate + D-Glyceraldehyde 3-phosphate + L-Glutamine <=> Pyridoxal phosphate. D-Ribose 5-phosphate + D-Glyceraldehyde 3-phosphate + L-Glutamine <=> Pyridoxal phosphate + L-Glutamate + 3 H2O + Orthophosphate (R10089, EC 4.3.3.6). Catalysed by pyridoxal 5'-phosphate synthase pdxS subunit: ECTR2_472; pyridoxal 5'-phosphate synthase pdxT subunit: ECTR2_473.
  2-Oxoadipate <=> Glutaryl-CoA. 2-Oxoadipate + CoA + NAD+ <=> Glutaryl-CoA + CO2 + NADH + H+ (R01933, EC 1.2.1.-). Catalysed by dihydrolipoyl dehydrogenase: lpdA; 2-oxoglutarate dehydrogenase E2 component (dihydrolipoamide succinyltransferase): sucB.
  Malonyl-[acyl-carrier protein] + Hexadecanoyl-[acp] <=> 3-Oxostearoyl-[acp]. Hexadecanoyl-[acp] + Malonyl-[acyl-carrier protein] <=> 3-Oxostearoyl-[acp] + Acyl-carrier protein + CO2 (R07762, EC 2.3.1.179). Catalysed by 3-oxoacyl-[acyl-carrier-protein] synthase II: fabF.
  3-Oxostearoyl-[acp] <=> (3R)-3-Hydroxyoctadecanoyl-[acyl-carrier protein]. 3-Oxostearoyl-[acp] + NADPH + H+ <=> (3R)-3-Hydroxyoctadecanoyl-[acyl-carrier protein] + NADP+ (R07763, EC 1.1.1.100). Catalysed by 3-oxoacyl-[acyl-carrier protein] reductase: fabG, ECTR2_1136.
  (3R)-3-Hydroxyoctadecanoyl-[acyl-carrier protein] <=> (2E)-Octadecenoyl-[acp]. (3R)-3-Hydroxyoctadecanoyl-[acyl-carrier protein] <=> (2E)-Octadecenoyl-[acp] + H2O (R07764, EC 2.3.1.-, 4.2.1.-). Catalysed by 3-hydroxyacyl-[acyl-carrier-protein] dehydratase: fabZ.
  (2E)-Octadecenoyl-[acp] <=> Octadecanoyl-[acyl-carrier protein]. (2E)-Octadecenoyl-[acp] + NADH + H+ <=> Octadecanoyl-[acyl-carrier protein] + NAD+ (R07765, EC 1.3.1.9). Catalysed by enoyl-[acyl-carrier protein] reductase I: ECTR2_865.
  Octanoic acid <=> [Lipoyl-carrier protein E2]-N6-octanoyl-L-lysine. ATP + Octanoic acid + Lipoyl-carrier protein E2 <=> [Lipoyl-carrier protein E2]-N6-octanoyl-L-lysine + AMP + Diphosphate (R12429, EC 6.3.1.20). Catalysed by lipoate---protein ligase: ECTR2_287, ECTR2_884.
  Retinol <=> Retinal. Retinol + NAD+ <=> Retinal + NADH + H+ (R02124, EC 1.1.1.1). Catalysed by alcohol dehydrogenase, propanol-preferring: ECTR2_558.
  CoA <=> Acyl-carrier protein. CoA + Apo-[acyl-carrier protein] <=> Adenosine 3',5'-bisphosphate + Acyl-carrier protein (R01625, EC 2.7.8.7). Catalysed by holo-[acyl-carrier protein] synthase: acpS (ECTR2_1927).
  3-Oxopropanoate <=> beta-Alanine. beta-Alanine + 2-Oxoglutarate <=> 3-Oxopropanoate + L-Glutamate (R00908, EC 2.6.1.19). Catalysed by 4-aminobutyrate aminotransferase: ECTR2_2458.
  Propanoyl-CoA <=> Propanoyl phosphate. Propanoyl-CoA + Orthophosphate <=> Propanoyl phosphate + CoA (R00921, EC 2.3.1.8). Catalysed by phosphate acetyltransferase: pta.
  Propanoyl-CoA <=> 2-Methylacetoacetyl-CoA. Propanoyl-CoA + Acetyl-CoA <=> CoA + 2-Methylacetoacetyl-CoA (R00927, EC 2.3.1.16). Catalysed by acetyl-CoA acyltransferase: ECTR2_191.
  Propanoyl-CoA <=> Enzyme N6-(S-propyldihydrolipoyl)lysine. Propanoyl-CoA + Enzyme N6-(dihydrolipoyl)lysine <=> CoA + Enzyme N6-(S-propyldihydrolipoyl)lysine (R10998, EC 2.3.1.168). Catalysed by 2-oxoisovalerate dehydrogenase E2 component (dihydrolipoyl transacylase): ECTR2_1367.
  L-Glutamate <=> L-Glutamine. L-Glutamine + H2O <=> L-Glutamate + Ammonia (R00256, EC 3.5.1.2, 6.3.5.5). Catalysed by carbamoyl-phosphate synthase large subunit: carB; carbamoyl-phosphate synthase small subunit: carA; phosphoribosylformylglycinamidine synthase subunit PurQ / glutaminase: purQ.
  2-Oxoglutaramate <=> 2-Oxoglutarate. 2-Oxoglutaramate + H2O <=> 2-Oxoglutarate + Ammonia (R00269, EC 3.5.1.3). Catalysed by omega-amidase: ECTR2_1885.
  L-Glutamate <=> D-Glutamate (R00260, EC 5.1.1.3). Catalysed by glutamate racemase: murI (ECTR2_1004).
  2-Oxoglutarate <=> L-Glutamate. 2 L-Glutamate + NADP+ <=> L-Glutamine + 2-Oxoglutarate + NADPH + H+ (R00114, EC 1.4.1.13). Catalysed by glutamate synthase (NADPH) large chain: ECTR2_405; glutamate synthase (NADPH) small chain: gltD.
  L-Glutamate <=> (S)-1-Pyrroline-5-carboxylate. (S)-1-Pyrroline-5-carboxylate + NAD+ + 2 H2O <=> L-Glutamate + NADH + H+ (R00707, EC 1.2.1.88). Catalysed by 1-pyrroline-5-carboxylate dehydrogenase: pruA.
  2-Oxoglutarate <=> L-Glutamate. L-Glutamate + NAD+ + H2O <=> 2-Oxoglutarate + Ammonia + NADH + H+ (R00243, EC 1.4.1.2). Catalysed by glutamate dehydrogenase: ECTR2_814.
  L-erythro-4-Hydroxyglutamate <=> L-1-Pyrroline-3-hydroxy-5-carboxylate. L-1-Pyrroline-3-hydroxy-5-carboxylate + NAD+ + 2 H2O <=> L-erythro-4-Hydroxyglutamate + NADH + H+ (R04444, EC 1.2.1.88). Catalysed by 1-pyrroline-5-carboxylate dehydrogenase: pruA.
  L-erythro-4-Hydroxyglutamate <=> L-1-Pyrroline-3-hydroxy-5-carboxylate. L-1-Pyrroline-3-hydroxy-5-carboxylate + NADP+ + 2 H2O <=> L-erythro-4-Hydroxyglutamate + NADPH + H+ (R04445, EC 1.2.1.88). Catalysed by 1-pyrroline-5-carboxylate dehydrogenase: pruA.
  L-erythro-4-Hydroxyglutamate <=> L-4-Hydroxyglutamate semialdehyde. L-erythro-4-Hydroxyglutamate + NADH + H+ <=> L-4-Hydroxyglutamate semialdehyde + NAD+ + H2O (R05051, EC 1.2.1.88). Catalysed by 1-pyrroline-5-carboxylate dehydrogenase: pruA.
  (4R)-4-Hydroxy-2-oxoglutarate <=> L-erythro-4-Hydroxyglutamate. D-Aspartate + (4R)-4-Hydroxy-2-oxoglutarate <=> Oxaloacetate + L-erythro-4-Hydroxyglutamate (R05053, EC 2.6.1.21). Catalysed by D-alanine transaminase: dat (ECTR2_1590).
  Pyridoxine <=> Pyridoxine phosphate. ATP + Pyridoxine <=> ADP + Pyridoxine phosphate (R01909, EC 2.7.1.35). Catalysed by pyridoxine kinase: thiD (ECTR2_533).
  Glycine <=> L-2-Amino-3-oxobutanoic acid. Acetyl-CoA + Glycine <=> CoA + L-2-Amino-3-oxobutanoic acid (R00371, EC 2.3.1.29). Catalysed by glycine C-acetyltransferase: ECTR2_504.
  Glycine <=> L-Threonine. L-Threonine <=> Glycine + Acetaldehyde (R00751, EC 4.1.2.48). Catalysed by threonine aldolase: ECTR2_1175.
  Ammonia <=> Carbamoyl phosphate. ATP + Ammonia + HCO3- <=> ADP + Carbamoyl phosphate + H2O (R00150, EC 2.7.2.2). Catalysed by carbamate kinase: arcC (ECTR2_1024), arcC (ECTR2_2486).
  Acetate <=> Acetyl adenylate. ATP + Acetate <=> Diphosphate + Acetyl adenylate (R00316, EC 6.2.1.1). Catalysed by acetyl-CoA synthetase: ECTR2_1573, ECTR2_2462.
  Acetyl adenylate <=> Acetyl-CoA. Acetyl adenylate + CoA <=> AMP + Acetyl-CoA (R00236, EC 6.2.1.1). Catalysed by acetyl-CoA synthetase: ECTR2_1573, ECTR2_2462.
  Acetaldehyde <=> Acetate. Acetaldehyde + NAD+ + H2O <=> Acetate + NADH + H+ (R00710, EC 1.2.1.3). Catalysed by aldehyde dehydrogenase (NAD+): ECTR2_131, ECTR2_1978.
  (S)-Lactate <=> Lactoyl-CoA. Lactoyl-CoA + Propanoate <=> (S)-Lactate + Propanoyl-CoA (R01449, EC 2.8.3.1). Catalysed by propionate CoA-transferase: ECTR2_195.
  (R)-Lactate <=> Methylglyoxal. (R)-Lactate <=> Methylglyoxal + H2O (R09796, EC 4.2.1.130). Catalysed by D-lactate dehydratase / protein deglycase: ECTR2_505.
  Pyruvate <=> Acetyl phosphate. Pyruvate + Orthophosphate + Oxygen <=> Acetyl phosphate + Hydrogen peroxide + CO2 (R00207, EC 1.2.3.3). Catalysed by pyruvate oxidase: ECTR2_2391.
  Acetyl phosphate <=> Acetate. Acetyl phosphate + H2O <=> Acetate + Orthophosphate (R00317, EC 3.6.1.7). Catalysed by acylphosphatase: ECTR2_1261.
  Pyruvate <=> Acetyl-CoA. Acetyl-CoA + Formate <=> CoA + Pyruvate (R00212, EC 2.3.1.54). Catalysed by formate C-acetyltransferase: pflB (ECTR2_186).
  Pyruvate <=> (S)-Lactate. (S)-Lactate + NAD+ <=> Pyruvate + NADH + H+ (R00703, EC 1.1.1.27). Catalysed by L-lactate dehydrogenase: ECTR2_201, ECTR2_2456.
  Pyruvate <=> (R)-Lactate. (R)-Lactate + NAD+ <=> Pyruvate + NADH + H+ (R00704, EC 1.1.1.28). Catalysed by D-lactate dehydrogenase: ECTR2_2376, ECTR2_2412.
  Pyruvate <=> L-Cysteine. L-Cysteine + H2O <=> Hydrogen sulfide + Pyruvate + Ammonia (R00782, EC 4.4.1.1, 4.4.1.13). Catalysed by cysteine-S-conjugate beta-lyase: ECTR2_319; cystathionine gamma-lyase / homocysteine desulfhydrase: ECTR2_394.
  L-Cystine <=> Thiocysteine. L-Cystine + H2O <=> Pyruvate + Ammonia + Thiocysteine (R02408, EC 4.4.1.1, 4.4.1.13). Catalysed by cysteine-S-conjugate beta-lyase: ECTR2_319; cystathionine gamma-lyase / homocysteine desulfhydrase: ECTR2_394.
  Pyruvate <=> D-Alanine. D-Alanine + 2-Oxoglutarate <=> Pyruvate + D-Glutamate (R01148, EC 2.6.1.21). Catalysed by D-alanine transaminase: dat.
  D-Alanine <=> D-Alanyl-D-alanine. ATP + 2 D-Alanine <=> ADP + Orthophosphate + D-Alanyl-D-alanine (R01150, EC 6.3.2.4). Catalysed by D-alanine-D-alanine ligase: ECTR2_1939.
  D-Alanine <=> O-D-Alanyl-poly(ribitol phosphate). ATP + D-Alanine + Poly(ribitol phosphate) <=> AMP + Diphosphate + O-D-Alanyl-poly(ribitol phosphate) (R02718, EC 6.1.1.13). Catalysed by D-alanine--poly(phosphoribitol) ligase subunit 1: dltA (ECTR2_788); D-alanine--poly(phosphoribitol) ligase subunit 2: dltC (ECTR2_790).
  Pyruvate <=> D-Alanine. D-Amino acid + Pyruvate <=> 2-Oxo acid + D-Alanine (R01344, EC 2.6.1.21). Catalysed by D-alanine transaminase: dat.
  L-Cysteine + [Enzyme]-cysteine <=> [Enzyme]-S-sulfanylcysteine. [Enzyme]-cysteine + L-Cysteine <=> [Enzyme]-S-sulfanylcysteine + L-Alanine (R07460, EC 2.8.1.7). Catalysed by cysteine desulfurase: ECTR2_1471, ECTR2_1556.
  Phosphoenolpyruvate <=> Pyruvate. Nucleoside triphosphate + Pyruvate <=> NDP + Phosphoenolpyruvate (R02320, EC 2.7.1.40). Catalysed by pyruvate kinase: pyk.
  Glyoxylate <=> Glycolate. Glycolate + NAD+ <=> Glyoxylate + NADH + H+ (R00717, EC 1.1.1.26). Catalysed by glyoxylate reductase: ECTR2_786.
  2-Oxoglutarate <=> Succinyl-CoA. 2-Oxoglutarate + CoA + NAD+ <=> Succinyl-CoA + CO2 + NADH + H+ (R08549, EC 1.2.1.105). Catalysed by 2-oxoglutarate dehydrogenase E1 component: sucA; dihydrolipoyl dehydrogenase: lpdA; 2-oxoglutarate dehydrogenase E2 component (dihydrolipoamide succinyltransferase): sucB.
  D-Glutamate <=> D-Glutamine. D-Glutamine + H2O <=> D-Glutamate + Ammonia (R01579, EC 3.5.1.2). Catalysed by phosphoribosylformylglycinamidine synthase subunit PurQ / glutaminase: purQ.
  2-Hydroxy-6-oxoocta-2,4,7-trienoate <=> 3-Vinylcatechol. 3-Vinylcatechol + Oxygen <=> 2-Hydroxy-6-oxoocta-2,4,7-trienoate (R05404, EC 1.13.11.2). Catalysed by catechol 2,3-dioxygenase: ECTR2_1050, ECTR2_2374.
  (S)-Methylmalonate semialdehyde <=> Methylmalonate. (S)-Methylmalonate semialdehyde + NAD+ + H2O <=> Methylmalonate + NADH + H+ (R03869, EC 1.2.1.3). Catalysed by aldehyde dehydrogenase (NAD+): ECTR2_131, ECTR2_1978.
  2-Methylpropanoyl-CoA <=> [Dihydrolipoyllysine-residue (2-methylpropanoyl)transferase] S-(2-methylpropanoyl)dihydrolipoyllysine. 2-Methylpropanoyl-CoA + Enzyme N6-(dihydrolipoyl)lysine <=> CoA + [Dihydrolipoyllysine-residue (2-methylpropanoyl)transferase] S-(2-methylpropanoyl)dihydrolipoyllysine (R02662, EC 2.3.1.168). Catalysed by 2-oxoisovalerate dehydrogenase E2 component (dihydrolipoyl transacylase): ECTR2_1367.
  D-Phenylalanine <=> Phenylpyruvate. D-Phenylalanine + 2-Oxoglutarate <=> Phenylpyruvate + D-Glutamate (R01582, EC 2.6.1.21). Catalysed by D-alanine transaminase: dat.
  Itaconate <=> Itaconyl-CoA. ATP + Itaconate + CoA <=> ADP + Orthophosphate + Itaconyl-CoA (R02404, EC 6.2.1.5). Catalysed by succinyl-CoA synthetase alpha subunit: sucD; succinyl-CoA synthetase beta subunit: sucC.
  D-Ribulose 5-phosphate <=> D-Ribitol 5-phosphate. D-Ribitol 5-phosphate + NADP+ <=> D-Ribulose 5-phosphate + NADPH + H+ (R01525, EC 1.1.1.405). Catalysed by ribitol-5-phosphate 2-dehydrogenase (NADP+): ECTR2_213, ECTR2_217.
